A KEGG organism pathway
Organism: Methanosarcina sp. 795 (Prokaryotes > Archaea > Methanobacteriota > Methanosarcina)
Projected from a reference pathway through KEGG orthologs, so not all of it need apply to this organism.
Only part of this genome's gene assignments is listed here.

## Genes
* rplP0 (AAY43_01830): large subunit ribosomal protein L10 [K02864]
* rpl12p (AAY43_01835): large subunit ribosomal protein L12 [K02869]
* AAY43_08010: 50S ribosomal protein L18 [K02881]
* rpl19e (AAY43_08005): large subunit ribosomal protein L19e [K02885]
* rpl24p (AAY43_07970): large subunit ribosomal protein L24 [K02895]
* rpl30p (AAY43_08020): large subunit ribosomal protein L30 [K02907]
* AAY43_08750: 50S ribosomal protein L30 [K02908]
* rpl32e (AAY43_08000): large subunit ribosomal protein L32e [K02912]
* rpl40e (AAY43_01555): ubiquitin-large subunit ribosomal protein L40e [K02927]
* rpl44e (AAY43_05210): large subunit ribosomal protein L44e [K02929]
* rpl4lp (AAY43_07920): large subunit ribosomal protein L4e [K02930]
* rpl7ae (AAY43_09280): large subunit ribosomal protein L7Ae [K02936]
* AAY43_08740: 30S ribosomal protein S12 [K02950]
* rps19p (AAY43_07935): small subunit ribosomal protein S19 [K02965]
* AAY43_00955: 30S ribosomal protein S19 [K02966]
* rps28e (AAY43_09275): small subunit ribosomal protein S28e [K02979]
* AAY43_09255: 30S ribosomal protein S6 [K02991]
* AAY43_04635: 30S ribosomal protein S9 [K02996]

The pathway described above: Ribosome - Methanosarcina sp. 795
KEGG pathway metw03010
Class: Genetic Information Processing > Translation
